55565.562 (emmamglass/ProbioticsAndWomensHealth): Fatty Acid Degradation
Organism: Actinomyces graevenitzii
4 reactions and 3 genes.
The model file names no subsystems; reactions are grouped by the subsystem or pathway that their identifiers have in BiGG, VMH, KEGG or MetaCyc, so a group may be only a fragment of its pathway.
Gene identifiers with a prefix, such as blo:BL1090, appear to be sequence matches in KEGG and can belong to other species.

reaction | equation | compartment | EC | gene rule | PMID
primary_alcohol:NAD+ oxidoreductase | 1-Alcohol + NAD ⇌ RCHO + NADH + H+ | cytosol | 1.1.1.1, 1.1.1.71 | blo:BL1090 | -
Butanoyl-CoA:oxygen 2-oxidoreductase | Butyryl-CoA + FAD ⇌ FADH2 + Crotonyl-CoA | cytosol | 1.3.3.6, 1.3.8.1, 1.3.99.- | fnu:FN1424 | -
Probable Enoyl-Coa Hydratase/Isomerase | Crotonyl-CoA + H2O ⇌ (S)-3-Hydroxybutyryl-CoA | cytosol | 4.2.1.-, 4.2.1.17, 4.2.1.55 | dex:HWD60_13890 | -
Glutaryl-CoA:(acceptor) 2,3-oxidoreductase (decarboxylating) | FAD + H+ + Glutaryl-CoA ⇌ CO2 + Crotonyl-CoA + FADH2 | cytosol | 1.3.99.7 | - | -